Cardiolipin Biosynthesis CL(20:4(5Z,8Z,11Z,14Z)/16:0/18:4(6Z,9Z,12Z,15Z)/20:5(5Z,8Z,11Z,14Z,17Z)) (SMP0233550)

Organism: Homo sapiens
Category: Metabolite Pathway / Metabolic

Description:
Cardiolipin (CL) is an important component of the inner mitochondrial membrane where it constitutes about 20% of the total lipid composition. It is essential for the optimal function of numerous enzymes that are involved in mitochondrial energy metabolism (Wikipedia). Cardiolipin biosynthesis occurs mainly in the mitochondria, but there also exists an alternative synthesis route for CDP-diacylglycerol that takes place in the endoplasmic reticulum. This second route may supplement this pathway. All membrane-localized enzymes are coloured dark green in the image. First, dihydroxyacetone phosphate (or glycerone phosphate) from glycolysis is used by the cytosolic enzyme glycerol-3-phosphate dehydrogenase [NAD(+)] to synthesize sn-glycerol 3-phosphate. Second, the mitochondrial outer membrane enzyme glycerol-3-phosphate acyltransferase esterifies an acyl-group to the sn-1 position of sn-glycerol 3-phosphate to form 1-acyl-sn-glycerol 3-phosphate (lysophosphatidic acid or LPA). Third, the enzyme 1-acyl-sn-glycerol-3-phosphate acyltransferase converts LPA into phosphatidic acid (PA or 1,2-diacyl-sn-glycerol 3-phosphate) by esterifying an acyl-group to the sn-2 position of the glycerol backbone. PA is then transferred to the inner mitochondrial membrane to continue cardiolipin synthesis. Fourth, magnesium-dependent phosphatidate cytidylyltransferase catalyzes the conversion of PA into CDP-diacylglycerol. Fifth, CDP-diacylglycerol--glycerol-3-phosphate 3-phosphatidyltransferase synthesizes phosphatidylglycerophosphate (PGP). Sixth, phosphatidylglycerophosphatase and protein-tyrosine phosphatase dephosphorylates PGP to form phosphatidylglycerol (PG). Last, cardiolipin synthase catalyzes the synthesis of cardiolipin by transferring a phosphatidyl group from a second CDP-diacylglycerol to PG. It requires a divalent metal cation cofactor.

Proteins:
Glycerol-3-phosphate dehydrogenase [NAD(+)], cytoplasmic (GPD1, P21695); 1-Acyl-sn-glycerol-3-phosphate acyltransferase epsilon (AGPAT5, Q9NUQ2); Phosphatidate cytidylyltransferase 2 (CDS2, O95674); CDP-diacylglycerol--glycerol-3-phosphate 3-phosphatidyltransferase, mitochondrial (PGS1, Q32NB8); Phosphatidylglycerophosphatase and protein-tyrosine phosphatase 1 (PTPMT1, Q8WUK0); Cardiolipin synthase (CRLS1, Q9UJA2); Glycerol-3-phosphate acyltransferase

Genes in the diagram:
GPAM

Metabolites:
Arachidonyl-CoA; CDP-DG(20:4(5Z,8Z,11Z,14Z)/16:0); Coenzyme A; Cytidine monophosphate; Cytidine triphosphate; Dihydroxyacetone phosphate; Glycerol 3-phosphate; Hydrogen Ion; LysoPA(20:4(5Z,8Z,11Z,14Z)/0:0); NAD; NADH; PA(20:4(5Z,8Z,11Z,14Z)/16:0); PG(16:0/16:0); PGP(20:4(5Z,8Z,11Z,14Z)/16:0); Phosphate; Pyrophosphate; Water

Reactions among these elements:
1. Cytidine triphosphate + PA(20:4(5Z,8Z,11Z,14Z)/16:0) => Pyrophosphate + CDP-DG(20:4(5Z,8Z,11Z,14Z)/16:0); catalyst: Phosphatidate cytidylyltransferase 2 (CDS2)
2. Dihydroxyacetone phosphate + NADH => Glycerol 3-phosphate + NAD; catalyst: Glycerol-3-phosphate dehydrogenase [NAD(+)], cytoplasmic (GPD1)
3. CDP-DG(20:4(5Z,8Z,11Z,14Z)/16:0) + Glycerol 3-phosphate => PGP(20:4(5Z,8Z,11Z,14Z)/16:0) + Cytidine monophosphate; catalyst: CDP-diacylglycerol--glycerol-3-phosphate 3-phosphatidyltransferase, mitochondrial (PGS1)
4. Arachidonyl-CoA + Glycerol 3-phosphate => Coenzyme A + LysoPA(20:4(5Z,8Z,11Z,14Z)/0:0); catalyst: Glycerol-3-phosphate acyltransferase (GPAM)

References:
PMID 16678169, PMID 21173190, PMID 22409430, PMID 16460752, PMID 24549054, PMID 7772607, PMID 14702039, PMID 17974005